Nucleotide Salvage Pathway in an organism or community that the file does not name
Subsystem of ModelinRefCondition_pgp183_9_12_15_c (bgoli/cbmpy-dev), a genome-scale metabolic model of an organism or community that the file does not name. It holds 40 reactions.
The model file names no subsystems; reactions are grouped by the subsystem or pathway that their identifiers have in BiGG, VMH, KEGG or MetaCyc, so a group may be only a fragment of its pathway.

reaction | equation | compartment | EC | gene rule | PMID
NNATr: nicotinate-nucleotide adenylyltransferase reversible | ATP + H+ + Nicotinate D-ribonucleotide <-> Diphosphate + Deamino-NAD+ | cytosol | 2.7.7.1, 2.7.7.18 | - | -
NTD7: 5'-nucleotidase (AMP) | H2O + AMP -> Phosphate + Adenosine | cytosol | 3.1.3.5 | - | -
PUNP1: purine-nucleoside phosphorylase (Adenosine) | Phosphate + Adenosine <-> Adenine + alpha-D-Ribose 1-phosphate | cytosol | 2.4.2.1 | - | -
ADPT: adenine phosphoribosyltransferase | Adenine + 5-Phospho-alpha-D-ribose 1-diphosphate -> Diphosphate + AMP | cytosol | 2.4.2.7, 2.4.2.8 | - | -
RNDR4: ribonucleoside-diphosphate reductase (UDP) | UDP + Reduced thioredoxin -> H2O + dUDP + Oxidized thioredoxin | cytosol | 1.17.4.1 | - | -
NDPK6: nucleoside-diphosphate kinase (ATP_dUDP) | ATP + dUDP <-> ADP + dUTP | cytosol | 2.7.4.6 | - | -
URIDK2r: uridylate kinase (dUMP) | ATP + dUMP <-> ADP + dUDP | cytosol | 2.7.4.13, 2.7.4.4, 2.7.4.9 | - | -
TMDS: thymidylate synthase | 5,10-Methylenetetrahydrofolate + dUMP -> 7,8-Dihydrofolate + dTMP | cytosol | 2.1.1.45 | - | -
DTMPK: dTMP kinase | ATP + dTMP <-> ADP + dTDP | cytosol | 2.7.4.12, 2.7.4.13, 2.7.4.9 | - | -
NDPK4: nucleoside-diphosphate kinase (ATP_dTDP) | ATP + dTDP <-> ADP + dTTP | cytosol | 2.7.4.6 | - | -
NDPK2: nucleoside-diphosphate kinase (ATP_UDP) | ATP + UDP <-> ADP + UTP | cytosol | 2.7.4.6 | - | -
NTPP8: Nucleoside triphosphate pyrophosphorylase (utp) | H2O + UTP -> H+ + Diphosphate + UMP | cytosol | 3.6.1.8, 3.6.1.9 | - | -
UMPK: UMP kinase | ATP + UMP <-> ADP + UDP | cytosol | 2.7.4.14, 2.7.4.22, 2.7.4.4 | - | -
NDPK1: nucleoside-diphosphate kinase (ATP_GDP) | ATP + GDP <-> ADP + GTP | cytosol | 2.7.4.6 | - | -
PYK3: pyruvate kinase(3) | H+ + GDP + Phosphoenolpyruvate -> GTP + Pyruvate | cytosol | 2.7.1.40 | - | -
PYK2: pyruvate kinase(2) | H+ + Phosphoenolpyruvate + UDP -> Pyruvate + UTP | cytosol | 2.7.1.40 | - | -
GUACYC: guanylate cyclase | GTP -> Diphosphate + 3',5'-Cyclic GMP | cytosol | 4.6.1.1, 4.6.1.2 | - | -
ADPRDP: ADPribose diphosphatase | H2O + ADPribose -> 2 H+ + AMP + alpha-D-Ribose 5-phosphate | cytosol | 3.6.1.13 | - | -
TMDK1: thymidine kinase (ATP_thymidine) | ATP + Thymidine -> ADP + H+ + dTMP | cytosol | 2.7.1.145, 2.7.1.21 | - | -
NTPP9: Nucleoside triphosphate pyrophosphorylase (itp) | ITP + H2O -> IMP + Diphosphate + H+ | cytosol | 3.6.1.-, 3.6.1.8, 3.6.1.9 | - | -
RNDR2: ribonucleoside-diphosphate reductase (GDP) | GDP + Reduced thioredoxin -> H2O + dGDP + Oxidized thioredoxin | cytosol | 1.17.4.1 | - | -
NDPK5: nucleoside-diphosphate kinase (ATP_dGDP) | ATP + dGDP <-> ADP + dGTP | cytosol | 2.7.4.6 | - | -
NTPTP1: Nucleoside triphosphate tripolyhydrolase | H2O + dGTP -> Inorganic triphosphate + Deoxyguanosine | cytosol | 3.1.5.1 | - | -
RNDR1: ribonucleoside-diphosphate reductase (ADP) | ADP + Reduced thioredoxin -> H2O + dADP + Oxidized thioredoxin | cytosol | 1.17.4.1 | - | -
NDPK8: nucleoside-diphosphate kinase (ATP_dADP) | ATP + dADP <-> ADP + dATP | cytosol | 2.7.4.6 | - | -
CYTK1: cytidylate kinase (CMP) | ATP + CMP <-> ADP + CDP | cytosol | 2.7.4.14, 2.7.4.25 | - | -
NDPK3: nucleoside-diphosphate kinase (ATP_CDP) | ATP + CDP <-> ADP + CTP | cytosol | 2.7.4.6 | - | -
NTPP4: Nucleoside triphosphate pyrophosphorylase (ctp) | H2O + CTP -> H+ + Diphosphate + CMP | cytosol | 3.6.1.65, 3.6.1.8, 3.6.1.9 | - | -
PYK4: pyruvate kinase(4) | H+ + CDP + Phosphoenolpyruvate -> Pyruvate + CTP | cytosol | 2.7.1.40 | - | -
RNDR3: ribonucleoside-diphosphate reductase (CDP) | CDP + Reduced thioredoxin -> H2O + dCDP + Oxidized thioredoxin | cytosol | 1.17.4.1 | - | -
NDPK7: nucleoside-diphosphate kinase (ATP_dCDP) | ATP + dCDP <-> ADP + dCTP | cytosol | 2.7.4.6 | - | -
DCTPD: dCTP deaminase | H+ + H2O + dCTP -> Ammonium + dUTP | cytosol | 3.5.4.13 | - | -
NTD4: 5'-nucleotidase (CMP) | H2O + CMP -> Phosphate + Cytidine | cytosol | 3.1.3.5, 3.1.3.91 | - | -
ADK1: adenylate kinase | ATP + AMP <-> 2 ADP | cytosol | 2.7.4.3 | - | -
NTPP2: Nucleoside triphosphate pyrophosphorylase (gtp) | H2O + GTP -> H+ + Diphosphate + GMP | cytosol | 3.6.1.-, 3.6.1.8, 3.6.1.9 | - | -
GK1: guanylate kinase (GMP_ATP) | ATP + GMP <-> ADP + GDP | cytosol | 2.7.4.8 | - | -
ADNCYC: adenylate cyclase | ATP -> Diphosphate + 3',5'-Cyclic AMP, Adenosine 3[-,5[-cyclic monophosphate, Cyclic adenylic acid | cytosol | 4.6.1.1 | - | -
AMPN: AMP nucleosidase | H2O + AMP -> alpha-D-Ribose 5-phosphate + Adenine | cytosol | 3.2.2.4 | - | -
CSND: Cytosine deaminase | H+ + H2O + Cytosine -> Ammonium + Uracil | cytosol | 3.5.4.1 | - | -
UPPRT: uracil phosphoribosyltransferase | 5-Phospho-alpha-D-ribose 1-diphosphate + Uracil -> Diphosphate + UMP | cytosol | 2.4.2.9 | - | -